Bacteroides_59 (cgj-tang/MAMBO_MCMC_run): Arginine and proline metabolism
Organism: an organism or community that the file does not name
14 reactions and 12 genes.
The model file names no subsystems; reactions are grouped by the subsystem or pathway that their identifiers have in BiGG, VMH, KEGG or MetaCyc, so a group may be only a fragment of its pathway.

1. L-Arginine carboxy-lyase, EC 4.1.1.19
   L-Arginine + H+ <=> CO2 + Agmatine  (cytosol_0)
   Genes: kb|g.1678.peg.629

2. Agmatine iminohydrolase, EC 3.5.3.12
   H2O + Agmatine <=> NH3 + N-Carbamoylputrescine  (cytosol_0)
   Genes: kb|g.1678.peg.2946

3. N-Carbamoylputrescine amidohydrolase, EC 3.5.1.53
   H2O + 2 H+ + N-Carbamoylputrescine <=> CO2 + NH3 + Putrescine  (cytosol_0)
   Genes: kb|g.1678.peg.2553

4. L-Proline:NAD+ 5-oxidoreductase, EC 1.5.1.2
   NAD + L-Proline <=> NADH + H+ + 1-Pyrroline-5-carboxylate  (cytosol_0)
   Genes: kb|g.1678.peg.1960

5. L-Proline:NADP+ 5-oxidoreductase, EC 1.5.1.2
   NADP + L-Proline <=> NADPH + H+ + 1-Pyrroline-5-carboxylate  (cytosol_0)
   Genes: kb|g.1678.peg.1960

6. N2-Acetyl-L-ornithine:2-oxoglutarate aminotransferase, EC 2.6.1.11
   2-Oxoglutarate + N-Acetylornithine <=> L-Glutamate + 2-Acetamido-5-oxopentanoate  (cytosol_0)
   Genes: kb|g.1678.peg.2984

7. ATP:L-glutamate 5-phosphotransferase, EC 2.7.2.11
   ATP + L-Glutamate + H+ <=> ADP + L-Glutamyl 5-phosphate  (cytosol_0)
   Genes: kb|g.1678.peg.2615

8. L-Glutamate-5-semialdehyde:NADP+ 5-oxidoreductase (phosphorylationg), EC 1.2.1.41
   NADPH + L-Glutamyl 5-phosphate => NADP + Phosphate + L-Glutamate5-semialdehyde  (cytosol_0)
   Genes: kb|g.1678.peg.2795

9. L-glutamate 5-semialdehyde dehydratase (spontaneous)
   L-Glutamate5-semialdehyde => H2O + H+ + 1-Pyrroline-5-carboxylate  (cytosol_0)
   Genes: unknown gene

10. L-Arginine amidinohydrolase, EC 3.5.3.1
   H2O + L-Arginine => Ornithine + Urea  (cytosol_0)
   Genes: kb|g.1678.peg.672

11. Carbamoyl-phosphate:L-ornithine carbamoyltransferase, EC 2.1.3.3
   Ornithine + Carbamoylphosphate => Phosphate + 2 H+ + Citrulline  (cytosol_0)
   Genes: kb|g.1678.peg.2930

12. N2-Acetyl-L-ornithine amidohydrolase, EC 3.5.1.14, 3.5.1.16
   H2O + N-Acetylornithine <=> Acetate + Ornithine  (cytosol_0)
   Genes: kb|g.1678.peg.891

13. ATP:N-acetyl-L-glutamate 5-phosphotransferase, EC 2.7.2.8
   ATP + H+ + N-Acetyl-L-glutamate <=> ADP + n-acetylglutamyl-phosphate  (cytosol_0)
   Genes: kb|g.1678.peg.653

14. N-Acetyl-L-glutamate-5-semialdehyde:NADP+ 5-oxidoreductase, EC 1.2.1.38
   NADPH + n-acetylglutamyl-phosphate => NADP + Phosphate + 2-Acetamido-5-oxopentanoate  (cytosol_0)
   Genes: kb|g.1678.peg.2738

Genes: kb|g.1678.peg.629, kb|g.1678.peg.1960, kb|g.1678.peg.2984, kb|g.1678.peg.2553, kb|g.1678.peg.2795, kb|g.1678.peg.2615, kb|g.1678.peg.672, kb|g.1678.peg.2738, kb|g.1678.peg.2946, kb|g.1678.peg.2930, kb|g.1678.peg.891, kb|g.1678.peg.653